iECOK1_1307 (pascalaldo/bigg_models_data): Transport, Outer Membrane
Organism: an organism or community that the file does not name
43 reactions and 23 genes.

- 1,4-alpha-D-glucan [extracellular space] => 1,4-alpha-D-glucan [periplasm]. 1,4-alpha-D-glucan transport via diffusion (extracellular to periplasm) irreversible (EC 2.4.1.161), encoded by ECOK1_4522.
- N-Acetylneuraminate [extracellular space] <=> N-Acetylneuraminate [periplasm]. N-acetylneuraminate transport via diffusion (extracellular to periplasm), encoded by ECOK1_4809 or ECOK1_0996 or ECOK1_2450.
- Adenosine [extracellular space] <=> Adenosine [periplasm]. adenosine transport via diffusion (extracellular to periplasm), encoded by ECOK1_0391.
- aerobactin minus Fe3 [periplasm] + H+ [periplasm] => H+ [cytosol] + aerobactin minus Fe3 [extracellular space]. aerobactin secretion (to extracellular), no gene assigned.
- Aerobactin [extracellular space] + H+ [periplasm] => Aerobactin [periplasm] + H+ [cytosol]. aerobactin transport via ton system (extracellular), no gene assigned.
- Chloramphenicol [periplasm] + H+ [periplasm] => Chloramphenicol [extracellular space] + H+ [cytosol]. Chloramphenicol transport via TolC system, encoded by ECOK1_0445 and ECOK1_2777 and ECOK1_3463.
- H+ [periplasm] + coprogen [extracellular space] => coprogen [periplasm] + H+ [cytosol]. Coprogen transport via ton system (extracellular), encoded by ECOK1_1209 and (ECOK1_1407 and ECOK1_3422 and ECOK1_3423).
- H+ [extracellular space] + Cu+ [cytosol] => Cu+ [extracellular space] + H+ [cytosol]. copper transport out via proton antiport, encoded by ECOK1_0581 and ECOK1_0582 and ECOK1_0583 and ECOK1_0584.
- Deoxyadenosine [extracellular space] <=> Deoxyadenosine [periplasm]. deoxyadenosine transport via diffusion (extracellular to periplasm), encoded by ECOK1_0391.
- Deoxycytidine [extracellular space] <=> Deoxycytidine [periplasm]. deoxycytidine transport via diffusion (extracellular to periplasm), encoded by ECOK1_0391.
- Dodecanoate (n-C12:0) [extracellular space] => Dodecanoate (n-C12:0) [periplasm]. Fatty acid (dodecanoate) transport via facilitated irreversible diffusion (extracellular to periplasm), encoded by ECOK1_2625.
- doxorubicin [periplasm] + H+ [periplasm] => doxorubicin [extracellular space] + H+ [cytosol]. Doxorubicin transport via TolC system, encoded by ECOK1_0445 and ECOK1_2777 and ECOK1_3463.
- Deoxyuridine [extracellular space] <=> Deoxyuridine [periplasm]. deoxyuridine transport via diffusion (extracellular to periplasm), encoded by ECOK1_0391.
- H+ [periplasm] + ferric 2,3-dihydroxybenzoylserine [extracellular space] => ferric 2,3-dihydroxybenzoylserine [periplasm] + H+ [cytosol]. ferric 2,3-dihydroxybenzoylserine transport via ton system (extracellular), encoded by (ECOK1_0808 and (ECOK1_1407 and ECOK1_3422 and ECOK1_3423)) or (ECOK1_2387 and (ECOK1_1407 and ECOK1_3422 and ECOK1_3423)).
- H+ [periplasm] + Fe(III)hydroxamate [extracellular space] => H+ [cytosol] + Fe(III)hydroxamate [periplasm]. Fe(III)hydroxamine transport via ton system (extracellular), encoded by ECOK1_0153 and (ECOK1_1407 and ECOK1_3422 and ECOK1_3423).
- Ferrichrome [extracellular space] + H+ [periplasm] => Ferrichrome [periplasm] + H+ [cytosol]. ferrichrome transport via ton system (extracellular), encoded by ECOK1_0153 and (ECOK1_1407 and ECOK1_3422 and ECOK1_3423).
- H+ [periplasm] + Fe-enterobactin [extracellular space] => Fe-enterobactin [periplasm] + H+ [cytosol]. Fe-enterobactin transport via ton system (extracellular), encoded by ECOK1_0594 and (ECOK1_1407 and ECOK1_3422 and ECOK1_3423).
- ferroxamine [extracellular space] + H+ [periplasm] => ferroxamine [periplasm] + H+ [cytosol]. ferroxamine transport via ton system (extracellular), encoded by ECOK1_0153 and (ECOK1_1407 and ECOK1_3422 and ECOK1_3423).
- fusidic acid [periplasm] + H+ [periplasm] => fusidic acid [extracellular space] + H+ [cytosol]. Fusidic acid transport via TolC system, encoded by ECOK1_0445 and ECOK1_2777 and ECOK1_3463.
- D-Glucose [extracellular space] => D-Glucose [periplasm]. D-glucose transport via diffusion (extracellular to periplasm) irreversible, encoded by ECOK1_4522.
- Guanine [extracellular space] <=> Guanine [periplasm]. Guanine transport via diffusion (extracellular to periplasm), encoded by ECOK1_0391.
- Hexadecanoate (n-C16:0) [extracellular space] => Hexadecanoate (n-C16:0) [periplasm]. Hexadecanoate transport via facilitated irreversible diffusion (extracellular to periplasm), encoded by ECOK1_2625.
- Hexadecenoate (n-C16:1) [extracellular space] => Hexadecenoate (n-C16:1) [periplasm]. Hexadecenoate transport via facilitated irreversible diffusion (extracellular to periplasm), encoded by ECOK1_2625.
- Inosine [extracellular space] <=> Inosine [periplasm]. inosine transport via diffusion (extracellular to periplasm), encoded by ECOK1_0391.
- Maltohexaose [extracellular space] => Maltohexaose [periplasm]. maltohexaose transport via diffusion (extracellular to periplasm) irreversible, encoded by ECOK1_4522.
- Maltopentaose [extracellular space] => Maltopentaose [periplasm]. maltopentaoseMaltotriose transport via diffusion (extracellular to periplasm) irreversible, encoded by ECOK1_4522.
- Maltotriose [extracellular space] => Maltotriose [periplasm]. Maltotriose transport via diffusion (extracellular to periplasm) irreversible, encoded by ECOK1_4522.
- Maltotetraose [extracellular space] => Maltotetraose [periplasm]. maltotetraoseMaltotriose transport via diffusion (extracellular to periplasm) irreversible, encoded by ECOK1_4522.
- Maltose [extracellular space] => Maltose [periplasm]. maltoseMaltotriose transport via diffusion (extracellular to periplasm) irreversible, encoded by ECOK1_4522.
- H+ [periplasm] + minocycline [periplasm] => minocycline [extracellular space] + H+ [cytosol]. Minocycline transport via TolC system, encoded by ECOK1_0445 and ECOK1_2777 and ECOK1_3463.
- myo-Inositol hexakisphosphate [extracellular space] => myo-Inositol hexakisphosphate [periplasm]. myo-inositol phosphate transport via diffusion (extracellular to periplasm), no gene assigned.
- octadecanoate (n-C18:0) [extracellular space] => octadecanoate (n-C18:0) [periplasm]. Octadecanoate transport via facilitated irreversible diffusion (extracellular to periplasm), encoded by ECOK1_2625.
- octadecenoate (n-C18:1) [extracellular space] => octadecenoate (n-C18:1) [periplasm]. Octadecenoate (n-C18:1) transport via facilitated irreversible diffusion (extracellular to periplasm), encoded by ECOK1_2625.
- Protoheme [periplasm] => Protoheme [extracellular space]. protoheme transport irreversible out via diffusion (periplasm to extracellular), no gene assigned.
- tetradecanoate (n-C14:0) [extracellular space] => tetradecanoate (n-C14:0) [periplasm]. Tetradecanoate transport via facilitated irreversible diffusion (extracellular to periplasm), encoded by ECOK1_2625.
- tetradecenoate (n-C14:1) [extracellular space] => tetradecenoate (n-C14:1) [periplasm]. Tetradecenoate transport via facilitated irreversible diffusion (extracellular to periplasm), encoded by ECOK1_2625.
- H+ [periplasm] + tetracycline [periplasm] => tetracycline [extracellular space] + H+ [cytosol]. Tetracycline transport via TolC system, encoded by ECOK1_0445 and ECOK1_2777 and ECOK1_3463.
- Uridine [extracellular space] <=> Uridine [periplasm]. uridine transport via diffusion (extracellular to periplasm), encoded by ECOK1_0391.
- 4-Hydroxyphenylacetate [extracellular space] <=> 4-Hydroxyphenylacetate [periplasm]. 4-hydroxyphenylacetate transport via diffusion (extracellular to periplasm), encoded by ECOK1_0264 or ECOK1_0996 or ECOK1_1562 or ECOK1_2450.
- novobiocin [extracellular space] <=> novobiocin [periplasm]. Novobiocin transport via diffusion (extracellular to periplasm), spontaneous (no gene).
- novobiocin [periplasm] + H+ [periplasm] => novobiocin [extracellular space] + H+ [cytosol]. Novobiocin transport via TolC system, encoded by ECOK1_0445 and ECOK1_2777 and ECOK1_3463.
- rifampin [extracellular space] <=> rifampin [periplasm]. Rifampin transport via diffusion (extracellular to periplasm), spontaneous (no gene).
- rifampin [periplasm] + H+ [periplasm] => rifampin [extracellular space] + H+ [cytosol]. Rifampin transport via TolC system, encoded by ECOK1_0445 and ECOK1_2777 and ECOK1_3463.